Glycolysis/gluconeogenesis in Klebsiella pneumoniae VAKPC280
Subsystem of AGORA2 Klebsiella pneumoniae VAKPC280, a genome-scale metabolic model of Klebsiella pneumoniae VAKPC280, version 2.01. It holds 38 reactions and 107 genes.
Reactions are grouped by the subsystem they have in other AGORA2 strains.

1. 6-phospho-beta-glucosidase, EC 3.2.1.86
   Water + Salicin 6-phosphate => 2-(Hydroxymethyl)phenol + D-Glucose 6-phosphate  (cytoplasm)
   Genes: HK41_RS14870 or WP_002913829.1 or HK41_RS16935 or HK41_RS12730 or WP_002886908.1 or HK41_RS09380 or WP_002895865.1 or WP_004148093.1 or HK41_RS07055 or HK41_RS23730 or HK41_RS02105 or WP_002901977.1 or WP_002914881.1 or WP_002914970.1 or WP_002916322.1 or WP_002912837.1
   MetaNetX MNXR68225

2. alpha-D-Glucose 6-phosphate ketol-isomerase, EC 5.3.1.9
   D-Glucose 6-phosphate <=> beta-D-glucose 6-phosphate  (cytoplasm)
   Genes: WP_002884631.1 or HK41_RS08780
   MetaNetX MNXR69084

3. beta-D-Glucose 6-phosphate ketol-isomerase, EC 5.3.1.9
   beta-D-glucose 6-phosphate <=> D-Fructose 6-phosphate  (cytoplasm)
   Genes: WP_002884631.1 or HK41_RS08780
   MetaNetX MNXR82946

4. Phosphofructokinase, EC 2.7.1.11
   ATP + D-Fructose 6-phosphate => ADP + D-Fructose 1,6-bisphosphate + proton  (cytoplasm)
   Genes: HK41_RS10815 or HK41_RS06400 or HK41_RS06550
   MetaNetX MNXR102507

5. Fructose-Bisphosphate Aldolase, EC 4.1.2.13
   D-Fructose 1,6-bisphosphate <=> Dihydroxyacetone phosphate + Glyceraldehyde 3-phosphate  (cytoplasm)
   Genes: HK41_RS04640 or HK41_RS23615 or HK41_RS02245
   Rhea 14732; KEGG R01068; MetaNetX MNXR99459

6. Triose-Phosphate Isomerase, EC 5.3.1.1
   Dihydroxyacetone phosphate <=> Glyceraldehyde 3-phosphate  (cytoplasm)
   Genes: HK41_RS19890 or HK41_RS07270 or WP_002914818.1
   KEGG R01015; MetaNetX MNXR104918

7. Glyceraldehyde-3-Phosphate Dehydrogenase, EC 1.2.1.12, 1.2.1.59
   Glyceraldehyde 3-phosphate + Nicotinamide adenine dinucleotide + hydrogenphosphate <=> 3-Phospho-D-glyceroyl phosphate + proton + Nicotinamide adenine dinucleotide - reduced  (cytoplasm)
   Genes: HK41_RS14340 or HK41_RS10035
   Rhea 10303; KEGG R01061; MetaNetX MNXR100040

8. Acylphosphatase, EC 3.6.1.7
   3-Phospho-D-glyceroyl phosphate + Water => 3-Phospho-D-glycerate + proton + hydrogenphosphate  (cytoplasm)
   Genes: HK41_RS03840
   KEGG R01515; MetaNetX MNXR95410

9. Phosphoglycerate Kinase, EC 2.7.2.3
   3-Phospho-D-glycerate + ATP <=> 3-Phospho-D-glyceroyl phosphate + ADP  (cytoplasm)
   Genes: WP_002916508.1 or HK41_RS23610
   Rhea 14804; KEGG R01512; MetaNetX MNXR102538

10. D-Glyceraldehyde-3-phosphate:NADP+ oxidoreductase(phosphorylating), EC 1.2.1.13, 1.2.1.59
   Glyceraldehyde 3-phosphate + Nicotinamide adenine dinucleotide phosphate + hydrogenphosphate <=> 3-Phospho-D-glyceroyl phosphate + proton + Nicotinamide adenine dinucleotide phosphate - reduced  (cytoplasm)
   Genes: HK41_RS16265 or HK41_RS13355 or HK41_RS24820
   MetaNetX MNXR50925

11. Phosphoglycerate Mutase, EC 5.4.2.1, 5.4.2.11, 5.4.2.12
   D-Glycerate 2-phosphate <=> 3-Phospho-D-glycerate  (cytoplasm)
   Genes: HK41_RS24415 or HK41_RS17370 or HK41_RS15835 or HK41_RS07515 or WP_004152046.1
   Rhea 15904; KEGG R01518; MetaNetX MNXR102547

12. Fructose-Bisphosphatase, EC 3.1.3.11
   D-Fructose 1,6-bisphosphate + Water => D-Fructose 6-phosphate + hydrogenphosphate  (cytoplasm)
   Genes: HK41_RS07290 or HK41_RS19840 or HK41_RS06210
   MetaNetX MNXR99465

13. Glucose-6-Phosphate Isomerase, EC 5.3.1.9
   D-Glucose 6-phosphate <=> D-Fructose 6-phosphate  (cytoplasm)
   Genes: HK41_RS08780 or WP_002884631.1
   MetaNetX MNXR102535

14. Phosphoglucomutase, EC 5.4.2.2, 5.4.2.5, 5.4.2.8
   D-Glucose 1-phosphate <=> D-Glucose 6-phosphate  (cytoplasm)
   Genes: HK41_RS05610
   KEGG R08639; MetaNetX MNXR102548

15. Salicin 6 phosphate glucohydrolase, EC 3.2.1.86
   Water + Salicin 6-phosphate => 2-(Hydroxymethyl)phenol + beta-D-glucose 6-phosphate  (cytoplasm)
   Genes: HK41_RS03350 or HK41_RS02105 or WP_002901977.1 or WP_002914881.1 or WP_002914970.1 or WP_002912837.1 or WP_002916322.1 or HK41_RS14870 or WP_002913829.1 or HK41_RS16935 or HK41_RS12730 or HK41_RS09380 or WP_002886908.1 or WP_002895865.1 or WP_004148093.1 or HK41_RS23730 or HK41_RS07055 or WP_002901977.1 or HK41_RS02105 or WP_002912837.1 or WP_002916322.1 or WP_002914970.1 or WP_002914881.1 or WP_002913829.1 or HK41_RS14870 or HK41_RS07055 or HK41_RS23730 or WP_004148093.1 or WP_002895865.1 or HK41_RS09380 or WP_002886908.1 or HK41_RS12730 or HK41_RS16935
   MetaNetX MNXR54928

16. Arbutin 6-phosphate glucohydrolase, EC 3.2.1.86
   Arbutin 6-phosphate + Water => D-Glucose 6-phosphate + Hydroquinone  (cytoplasm)
   Genes: WP_002914970.1 or WP_002914881.1 or WP_002916322.1 or WP_002912837.1 or WP_002901977.1 or HK41_RS02105 or WP_002886908.1 or HK41_RS09380 or HK41_RS16935 or HK41_RS12730 or HK41_RS23730 or HK41_RS07055 or WP_002895865.1 or WP_004148093.1 or HK41_RS14870 or WP_002913829.1
   MetaNetX MNXR80352

17. Arbutin 6-phosphate glucohydrolase, EC 3.2.1.86
   Arbutin 6-phosphate + Water => beta-D-glucose 6-phosphate + Hydroquinone  (cytoplasm)
   Genes: HK41_RS03350 or HK41_RS02105 or WP_002901977.1 or WP_002914881.1 or WP_002914970.1 or WP_002912837.1 or WP_002916322.1 or HK41_RS14870 or WP_002913829.1 or HK41_RS12730 or HK41_RS16935 or HK41_RS09380 or WP_002886908.1 or WP_004148093.1 or WP_002895865.1 or HK41_RS23730 or HK41_RS07055 or HK41_RS12730 or HK41_RS16935 or HK41_RS09380 or WP_002886908.1 or WP_002895865.1 or WP_004148093.1 or HK41_RS07055 or HK41_RS23730 or HK41_RS14870 or WP_002913829.1 or WP_002914881.1 or WP_002914970.1 or WP_002912837.1 or WP_002916322.1 or HK41_RS02105 or WP_002901977.1
   MetaNetX MNXR79708

18. alcohol dehydrogenase (ethanol), EC 1.1.1.1, 1.1.1.71
   Ethanol + Nicotinamide adenine dinucleotide <=> Acetaldehyde + proton + Nicotinamide adenine dinucleotide - reduced  (cytoplasm)
   Genes: WP_004151585.1 or HK41_RS24060 or HK41_RS07165 or WP_002901714.1 or HK41_RS0126795 or WP_002886990.1 or HK41_RS13320 or WP_002901258.1 or WP_004151164.1 or HK41_RS19925 or WP_004151427.1 or HK41_RS10730 or WP_002904422.1 or HK41_RS10730 or WP_004151427.1 or HK41_RS19925 or WP_004151164.1 or WP_002904422.1 or WP_002886990.1 or WP_002901714.1 or HK41_RS13320 or HK41_RS0126795 or HK41_RS07165 or WP_004151585.1 or HK41_RS24060 or WP_002901258.1
   Rhea 25293; KEGG R00754; MetaNetX MNXR95725

19. Aldehyde Dehydrogenase (Acetaldehyde, NAD), EC 1.2.1.3, 1.2.1.5
   Acetaldehyde + Water + Nicotinamide adenine dinucleotide => Acetate + 2 proton + Nicotinamide adenine dinucleotide - reduced  (cytoplasm)
   Genes: WP_004151568.1 or WP_004150814.1 or WP_004152003.1 or HK41_RS08410 or HK41_RS12270 or WP_004151035.1 or WP_004151779.1 or WP_004151810.1 or HK41_RS23580 or WP_002915818.1 or WP_002901243.1
   Rhea 25297; KEGG R00710; MetaNetX MNXR95749

20. Acetyl Coenzyme A Synthetase, EC 6.2.1.1
   Acetate + ATP + Coenzyme A => Acetyl-CoA + AMP + Diphosphate  (cytoplasm)
   Genes: WP_002885145.1 or HK41_RS01430
   Rhea 23179; KEGG R00235; MetaNetX MNXR95413

21. pyruvate dehydrogenase (dihydrolipoamide) reversible, EC 2.3.1.12
   S-Acetyldihydrolipoamide + Coenzyme A <=> Acetyl-CoA + dihydrolipoamide  (cytoplasm)
   Genes: HK41_RS15175 or HK41_RS24355
   MetaNetX MNXR55828

22. pyruvate dehydrogenase (dihydrolipoamide dehydrogenase), EC 1.8.1.4
   dihydrolipoamide + Nicotinamide adenine dinucleotide => proton + lipoamide + Nicotinamide adenine dinucleotide - reduced  (cytoplasm)
   Genes: HK41_RS24350 or WP_004151782.1
   MetaNetX MNXR55548

23. Thiamin diphosphate carboxylase
   Acetaldehyde + Thiamine diphosphate <=> Hydroxy ethyl Thiamin diphosphate  (cytoplasm)
   Genes: HK41_RS00090 or HK41_RS00090
   MetaNetX MNXR73687

24. aldehyde dehydrogenase D glyceraldehyde NAD
   D-Glyceraldehyde + Water + Nicotinamide adenine dinucleotide => D-glycerate + 2 proton + Nicotinamide adenine dinucleotide - reduced  (cytoplasm)
   Genes: WP_002915818.1 or WP_002901243.1 or HK41_RS23580 or HK41_RS12270 or WP_004151810.1 or WP_004151779.1 or WP_004151035.1 or WP_004151568.1 or HK41_RS08410 or WP_004152003.1 or WP_004150814.1

25. 6-phospho-beta-glucosidase, EC 3.2.1.86
   6-Phospho-beta-D-glucosyl-(1,4)-D-glucose + Water => D-Glucose 6-phosphate + D-glucose  (cytoplasm)
   Genes: WP_002914881.1 or WP_002914970.1 or WP_002912837.1 or WP_002916322.1 or HK41_RS02105 or WP_002901977.1 or HK41_RS16935 or HK41_RS12730 or HK41_RS09380 or WP_002886908.1 or WP_004148093.1 or WP_002895865.1 or HK41_RS23730 or HK41_RS07055 or HK41_RS14870 or WP_002913829.1 or WP_002901977.1 or HK41_RS02105 or WP_002916322.1 or WP_002912837.1 or WP_002914970.1 or WP_002914881.1 or WP_002913829.1 or HK41_RS14870 or HK41_RS23730 or HK41_RS07055 or WP_002895865.1 or WP_004148093.1 or WP_002886908.1 or HK41_RS09380 or HK41_RS12730 or HK41_RS16935
   MetaNetX MNXR93692

26. aldose 1-epimerase (glucose), reversible, EC 5.1.3.3
   beta D-glucose <=> D-glucose  (cytoplasm)
   Genes: WP_002914015.1 or HK41_RS24420 or HK41_RS24435
   MetaNetX MNXR93728

27. Hexokinase (D-Glucose:ATP), EC 2.7.1.1, 2.7.1.2
   ATP + D-glucose => ADP + D-Glucose 6-phosphate + proton  (cytoplasm)
   Genes: HK41_RS00100 or HK41_RS06430 or WP_002913377.1
   Rhea 17828; KEGG R00299; MetaNetX MNXR100612

28. Enolase, EC 4.2.1.11
   D-Glycerate 2-phosphate <=> Water + Phosphoenolpyruvate  (cytoplasm)
   Genes: WP_002915213.1 or HK41_RS02995 or HK41_RS00505 or WP_004151109.1
   Rhea 10167; KEGG R00658; MetaNetX MNXR97932

29. Pyruvate Kinase, EC 2.7.1.40
   ADP + proton + Phosphoenolpyruvate => ATP + Pyruvate  (cytoplasm)
   Genes: HK41_RS08090 or HK41_RS20120 or WP_002911440.1 or WP_002908859.1
   Rhea 18160; KEGG R00200; MetaNetX MNXR103371

30. L-Lactate Dehydrogenase, EC 1.1.1.27
   L-lactate + Nicotinamide adenine dinucleotide <=> proton + Nicotinamide adenine dinucleotide - reduced + Pyruvate  (cytoplasm)
   Genes: HK41_RS07550 or WP_002904491.1 or HK41_RS20060 or HK41_RS13340 or HK41_RS20060 or WP_002904491.1 or HK41_RS13340 or HK41_RS07550
   Rhea 23447; KEGG R00703; MetaNetX MNXR101040

31. phosphoenolpyruvate synthase, EC 2.7.9.2
   ATP + Water + Pyruvate => AMP + 2 proton + Phosphoenolpyruvate + hydrogenphosphate  (cytoplasm)
   Genes: HK41_RS19975 or WP_002909055.1
   MetaNetX MNXR4414

32. fructose-1-phosphate kinase, EC 2.7.1.56
   ATP + D-Fructose 1-phosphate => ADP + D-Fructose 1,6-bisphosphate + proton  (cytoplasm)
   Genes: ((WP_002917970.1 or HK41_RS01995 or WP_002912941.1) and unknown gene) or WP_002895144.1 or HK41_RS24425
   MetaNetX MNXR2301

33. Glucose-1-phosphatase, irreversible
   D-Glucose 1-phosphate + Water => D-glucose + hydrogenphosphate  (cytoplasm)
   Genes: HK41_RS24895

34. glucose-1-phosphate adenylyltransferase, EC 2.7.7.27
   ATP + D-Glucose 1-phosphate + proton => ADP alpha-D-glucoside(2-) + Diphosphate  (cytoplasm)
   Genes: unknown gene and (WP_002920566.1 or HK41_RS21385)
   MetaNetX MNXR33815

35. ATPD-glucose 6-phosphotransferase, EC 2.7.1.1
   ATP + beta D-glucose => ADP + beta-D-glucose 6-phosphate + proton  (cytoplasm)
   Genes: HK41_RS06430 or HK41_RS00100 or WP_002913377.1
   MetaNetX MNXR5673

36. 3-Phospho-D-erythronate hydro-lyase
   3-Phospho-D-erythronate <=> Water + Phosphoenol-4-deoxy-3-tetrulosonate  (cytoplasm)
   Genes: WP_004151109.1 or HK41_RS00505

37. Phosphoenolpyruvate Carboxykinase (GTP), EC 4.1.1.32
   GTP + Oxaloacetate => Carbon dioxide + GDP + Phosphoenolpyruvate  (cytoplasm)
   Genes: WP_002922591.1 or HK41_RS07395
   MetaNetX MNXR69652

38. Phosphofructokinase, EC 2.7.1.11
   ATP + D-Tagatose 6-phosphate => ADP + proton + D-Tagatose 1,6-biphosphate  (cytoplasm)
   Genes: ((WP_002912941.1 or WP_002917970.1 or HK41_RS01995) and unknown gene) or HK41_RS06550 or HK41_RS06400 or WP_002910406.1 or WP_002895144.1 or HK41_RS24425
   MetaNetX MNXR4173